Gut microbiome atlas model msp_0151: Benzoate degradation
Organism: Butyricimonas synergistica 2 (metagenomic species pangenome msp_0151)
6 reactions.
The model file names no subsystems; reactions are grouped by the subsystem or pathway that their identifiers have in BiGG, VMH, KEGG or MetaCyc, so a group may be only a fragment of its pathway.

1. 4-hydroxybenzoate,NADPH:oxygen oxidoreductase (1-hydroxylating, (rxn00963), EC 1.14.13.64
   NADPH + O2 + 2 H+ + 4-Hydroxybenzoate => H2O + NADP + CO2 + Quinol  (cytosol)

2. (S)-3-Hydroxybutanoyl-CoA:NADP+ oxidoreductase (rxn01452), EC 1.1.1.157
   NADPH + H+ + Acetoacetyl-CoA => NADP + (S)-3-Hydroxybutyryl-CoA  (cytosol)

3. Glutaconyl-1-CoA carboxy-lyase (rxn02169), EC 4.1.1.70
   H+ + Glutaconyl-1-CoA => CO2 + Crotonyl-CoA  (cytosol)

4. 4-Carboxymuconolactone carboxy-lyase (rxn02483), EC 4.1.1.44
   H+ + 4-Carboxymuconolactone <=> CO2 + 3-oxoadipate-enol-lactone  (cytosol)

5. 4-Carboxymethylbut-3-en-4-olide enol-lactonohydrolase (rxn02144), EC 3.1.1.24
   H2O + 3-oxoadipate-enol-lactone => H+ + 3-Oxoadipate  (cytosol)

6. 2-Hydroxy-4-oxobutane-1,2,4-tricarboxylate 2,3-hydro-lyase (rxn03089), EC 4.2.1.83
   4-Carboxy-4-hydroxy-2-oxoadipate <=> H2O + 4-Oxalomesaconate  (cytosol)